Pathway: Metabolic pathways - Microcoleus vaginatus (part 2 of 7)
KEGG pathway mvag01100
Organism: Microcoleus vaginatus (Prokaryotes > Bacteria > Cyanobacteriota > Microcoleus)
Projected from a reference pathway through KEGG orthologs, so not all of it need apply to this organism.

[Phylloquinone biosynthesis, chorismate (+ phytyl-PP) => phylloquinol (module M00932, complete in this genome)]
7. 1,4-Dihydroxy-2-naphthoyl-CoA <=> 1,4-Dihydroxy-2-naphthoate. 1,4-Dihydroxy-2-naphthoyl-CoA + H2O <=> 1,4-Dihydroxy-2-naphthoate + CoA (R07262, EC 3.1.2.28). Catalysed by 1,4-dihydroxy-2-naphthoyl-CoA hydrolase: D0A34_26185.
8. 1,4-Dihydroxy-2-naphthoate <=> 2-Carboxy-1,4-naphthoquinone. Reaction R12254. No gene is listed for this step.
9. 2-Carboxy-1,4-naphthoquinone + Phytyl diphosphate <=> 2-Phytyl-1,4-naphthoquinone. Phytyl diphosphate + 2-Carboxy-1,4-naphthoquinone <=> 2-Phytyl-1,4-naphthoquinone + Diphosphate + CO2 (R12255, EC 2.5.1.130). Catalysed by 2-carboxy-1,4-naphthoquinone phytyltransferase: D0A34_26160.
10. 2-Phytyl-1,4-naphthoquinone <=> Demethylphylloquinol. 2-Phytyl-1,4-naphthoquinone + NADPH + H+ <=> Demethylphylloquinol + NADP+ (R11061, EC 1.6.5.12). Catalysed by demethylphylloquinone reductase: D0A34_10010.
11. Demethylphylloquinol <=> Phylloquinol. Demethylphylloquinol + S-Adenosyl-L-methionine <=> Phylloquinol + S-Adenosyl-L-homocysteine (R04994, EC 2.1.1.329). Catalysed by demethylphylloquinol methyltransferase: ubiE (D0A34_25885).

[C5 isoprenoid biosynthesis, non-mevalonate pathway (module M00096, complete in this genome)]
1. D-Glyceraldehyde 3-phosphate + Pyruvate <=> 1-Deoxy-D-xylulose 5-phosphate. Pyruvate + D-Glyceraldehyde 3-phosphate <=> 1-Deoxy-D-xylulose 5-phosphate + CO2 (R05636, EC 2.2.1.7). Catalysed by 1-deoxy-D-xylulose-5-phosphate synthase: D0A34_03770.
2. 1-Deoxy-D-xylulose 5-phosphate <=> 2-C-Methyl-D-erythritol 4-phosphate. 2-C-Methyl-D-erythritol 4-phosphate + NADP+ <=> 1-Deoxy-D-xylulose 5-phosphate + NADPH + H+ (R05688, EC 1.1.1.267). Catalysed by 1-deoxy-D-xylulose-5-phosphate reductoisomerase: D0A34_22515.
3. 2-C-Methyl-D-erythritol 4-phosphate <=> 4-(Cytidine 5'-diphospho)-2-C-methyl-D-erythritol. 2-C-Methyl-D-erythritol 4-phosphate + CTP <=> 4-(Cytidine 5'-diphospho)-2-C-methyl-D-erythritol + Diphosphate (R05633, EC 2.7.7.60). Catalysed by 2-C-methyl-D-erythritol 4-phosphate cytidylyltransferase: D0A34_03925.
4. 4-(Cytidine 5'-diphospho)-2-C-methyl-D-erythritol <=> 2-Phospho-4-(cytidine 5'-diphospho)-2-C-methyl-D-erythritol. 4-(Cytidine 5'-diphospho)-2-C-methyl-D-erythritol + ATP <=> 2-Phospho-4-(cytidine 5'-diphospho)-2-C-methyl-D-erythritol + ADP (R05634, EC 2.7.1.148). Catalysed by 4-diphosphocytidyl-2-C-methyl-D-erythritol kinase: D0A34_21530.
5. 2-Phospho-4-(cytidine 5'-diphospho)-2-C-methyl-D-erythritol <=> 2-C-Methyl-D-erythritol 2,4-cyclodiphosphate. 2-Phospho-4-(cytidine 5'-diphospho)-2-C-methyl-D-erythritol <=> 2-C-Methyl-D-erythritol 2,4-cyclodiphosphate + CMP (R05637, EC 4.6.1.12). Catalysed by 2-C-methyl-D-erythritol 2,4-cyclodiphosphate synthase: D0A34_04245.
6. 2-C-Methyl-D-erythritol 2,4-cyclodiphosphate <=> 1-Hydroxy-2-methyl-2-butenyl 4-diphosphate. 2-C-Methyl-D-erythritol 2,4-cyclodiphosphate + 2 Reduced ferredoxin <=> 1-Hydroxy-2-methyl-2-butenyl 4-diphosphate + H2O + 2 Oxidized ferredoxin (R08689, EC 1.17.7.1). Catalysed by (E)-4-hydroxy-3-methylbut-2-enyl-diphosphate synthase: ispG (D0A34_06475). Alternatively: 1-Hydroxy-2-methyl-2-butenyl 4-diphosphate + H2O + Oxidized flavodoxin <=> 2-C-Methyl-D-erythritol 2,4-cyclodiphosphate + Reduced flavodoxin (R10859, EC 1.17.7.3). Catalysed by (E)-4-hydroxy-3-methylbut-2-enyl-diphosphate synthase: ispG.
7. 1-Hydroxy-2-methyl-2-butenyl 4-diphosphate <=> Isopentenyl diphosphate. 1-Hydroxy-2-methyl-2-butenyl 4-diphosphate + 2 Reduced ferredoxin + 2 H+ <=> Isopentenyl diphosphate + 2 Oxidized ferredoxin + H2O (R05884, EC 1.17.7.4). Catalysed by 4-hydroxy-3-methylbut-2-en-1-yl diphosphate reductase: D0A34_13300.
8. Isopentenyl diphosphate <=> Dimethylallyl diphosphate (R01123, EC 5.3.3.2). Catalysed by isopentenyl-diphosphate Delta-isomerase: D0A34_03495.

[Lysine biosynthesis, DAP aminotransferase pathway, aspartate => lysine (module M00527, complete in this genome)]
1. L-Aspartate <=> 4-Phospho-L-aspartate. ATP + L-Aspartate <=> ADP + 4-Phospho-L-aspartate (R00480, EC 2.7.2.4). Catalysed by aspartate kinase: D0A34_19825.
2. 4-Phospho-L-aspartate <=> L-Aspartate 4-semialdehyde. L-Aspartate 4-semialdehyde + Orthophosphate + NADP+ <=> 4-Phospho-L-aspartate + NADPH + H+ (R02291, EC 1.2.1.11). Catalysed by aspartate-semialdehyde dehydrogenase: D0A34_25455.
3. L-Aspartate 4-semialdehyde <=> (2S,4S)-4-Hydroxy-2,3,4,5-tetrahydrodipicolinate. L-Aspartate 4-semialdehyde + Pyruvate <=> (2S,4S)-4-Hydroxy-2,3,4,5-tetrahydrodipicolinate + H2O (R10147, EC 4.3.3.7). Catalysed by 4-hydroxy-tetrahydrodipicolinate synthase: D0A34_25450.
4. (2S,4S)-4-Hydroxy-2,3,4,5-tetrahydrodipicolinate <=> 2,3,4,5-Tetrahydrodipicolinate. 2,3,4,5-Tetrahydrodipicolinate + NAD+ + H2O <=> (2S,4S)-4-Hydroxy-2,3,4,5-tetrahydrodipicolinate + NADH + H+ (R04198, EC 1.17.1.8). Catalysed by 4-hydroxy-tetrahydrodipicolinate reductase: D0A34_25605. Alternatively: 2,3,4,5-Tetrahydrodipicolinate + NADP+ + H2O <=> (2S,4S)-4-Hydroxy-2,3,4,5-tetrahydrodipicolinate + NADPH + H+ (R04199, EC 1.17.1.8). Catalysed by 4-hydroxy-tetrahydrodipicolinate reductase: D0A34_25605.
5. 2,3,4,5-Tetrahydrodipicolinate <=> LL-2,6-Diaminoheptanedioate. LL-2,6-Diaminoheptanedioate + 2-Oxoglutarate <=> 2,3,4,5-Tetrahydrodipicolinate + L-Glutamate + H2O (R07613, EC 2.6.1.83). Catalysed by LL-diaminopimelate aminotransferase: D0A34_13465, D0A34_20070.
6. LL-2,6-Diaminoheptanedioate <=> meso-2,6-Diaminoheptanedioate (R02735, EC 5.1.1.7). Catalysed by diaminopimelate epimerase: D0A34_13490.
7. meso-2,6-Diaminoheptanedioate <=> L-Lysine. meso-2,6-Diaminoheptanedioate <=> L-Lysine + CO2 (R00451, EC 4.1.1.20). Catalysed by diaminopimelate decarboxylase: D0A34_09980, lysA (D0A34_16945).

[PreQ1 biosynthesis, GTP => 7-Aminomethyl-7-deazaguanine (module M00988, complete in this genome)]
1. GTP <=> Formamidopyrimidine nucleoside triphosphate. GTP + H2O <=> Formamidopyrimidine nucleoside triphosphate (R00428, EC 3.5.4.16). Catalysed by GTP cyclohydrolase IA: folE (D0A34_07455).
2. Formamidopyrimidine nucleoside triphosphate <=> 2,5-Diaminopyrimidine nucleoside triphosphate. Formamidopyrimidine nucleoside triphosphate + H2O <=> 2,5-Diaminopyrimidine nucleoside triphosphate + Formate (R05046, EC 3.5.4.16). Catalysed by GTP cyclohydrolase IA: folE.
3. 2,5-Diaminopyrimidine nucleoside triphosphate <=> 2,5-Diamino-6-(5'-triphosphoryl-3',4'-trihydroxy-2'-oxopentyl)-amino-4-oxopyrimidine (R05048, EC 3.5.4.16). Catalysed by GTP cyclohydrolase IA: folE.
4. 2,5-Diamino-6-(5'-triphosphoryl-3',4'-trihydroxy-2'-oxopentyl)-amino-4-oxopyrimidine <=> 7,8-Dihydroneopterin 3'-triphosphate. 7,8-Dihydroneopterin 3'-triphosphate + H2O <=> 2,5-Diamino-6-(5'-triphosphoryl-3',4'-trihydroxy-2'-oxopentyl)-amino-4-oxopyrimidine (R04639, EC 3.5.4.16). Catalysed by GTP cyclohydrolase IA: folE.
5. 7,8-Dihydroneopterin 3'-triphosphate <=> 6-Carboxy-5,6,7,8-tetrahydropterin. 7,8-Dihydroneopterin 3'-triphosphate + H2O <=> 6-Carboxy-5,6,7,8-tetrahydropterin + Acetaldehyde + Triphosphate (R09959, EC 4.1.2.50). Catalysed by 6-pyruvoyltetrahydropterin/6-carboxytetrahydropterin synthase: D0A34_18585.
6. 6-Carboxy-5,6,7,8-tetrahydropterin <=> 7-Carboxy-7-carbaguanine. 6-Carboxy-5,6,7,8-tetrahydropterin <=> 7-Carboxy-7-carbaguanine + Ammonia (R10002, EC 4.3.99.3). Catalysed by 7-carboxy-7-deazaguanine synthase: D0A34_10180.
7. 7-Carboxy-7-carbaguanine <=> 7-Cyano-7-carbaguanine. 2 ATP + Ammonia + 7-Carboxy-7-carbaguanine <=> 2 AMP + 2 Diphosphate + 7-Cyano-7-carbaguanine (R09978, EC 6.3.4.20). Catalysed by 7-cyano-7-deazaguanine synthase: queC (D0A34_24025).
8. 7-Cyano-7-carbaguanine <=> 7-Aminomethyl-7-carbaguanine. 7-Aminomethyl-7-carbaguanine + 2 NADP+ <=> 7-Cyano-7-carbaguanine + 2 NADPH + 2 H+ (R07605, EC 1.7.1.13). Catalysed by 7-cyano-7-deazaguanine reductase: queF (D0A34_26335).

[Citrate cycle, first carbon oxidation, oxaloacetate => 2-oxoglutarate (module M00010, complete in this genome)]
1. Oxaloacetate + Acetyl-CoA <=> Citrate. Citrate + CoA <=> Acetyl-CoA + H2O + Oxaloacetate (R00351, EC 2.3.3.1). Catalysed by citrate synthase: D0A34_09470.
2. Citrate <=> Isocitrate. Citrate <=> cis-Aconitate + H2O (R01325, EC 4.2.1.3). Catalysed by aconitate hydratase 2 / 2-methylisocitrate dehydratase: acnB (D0A34_11580). Then: Isocitrate <=> cis-Aconitate + H2O (R01900, EC 4.2.1.3). Catalysed by aconitate hydratase 2 / 2-methylisocitrate dehydratase: acnB. Alternatively: Citrate <=> Isocitrate (R01324, EC 4.2.1.3). Catalysed by aconitate hydratase 2 / 2-methylisocitrate dehydratase: acnB.
3. Isocitrate <=> 2-Oxoglutarate. Isocitrate + NADP+ <=> Oxalosuccinate + NADPH + H+ (R01899, EC 1.1.1.42). Catalysed by isocitrate dehydrogenase: D0A34_10615. Then: Oxalosuccinate <=> 2-Oxoglutarate + CO2 (R00268, EC 1.1.1.42). Catalysed by isocitrate dehydrogenase: D0A34_10615. Alternatively: Isocitrate + NADP+ <=> 2-Oxoglutarate + CO2 + NADPH + H+ (R00267, EC 1.1.1.42). Catalysed by isocitrate dehydrogenase: D0A34_10615.

[UDP-MurNAc biosynthesis, Fru-6P => UDP-MurNAc (module M00995, complete in this genome)]
1. D-Fructose 6-phosphate <=> D-Glucosamine 6-phosphate. L-Glutamine + D-Fructose 6-phosphate <=> L-Glutamate + D-Glucosamine 6-phosphate (R00768, EC 2.6.1.16). Catalysed by glutamine---fructose-6-phosphate transaminase (isomerizing): glmS (D0A34_09295).
2. D-Glucosamine 6-phosphate <=> alpha-D-Glucosamine 1-phosphate. alpha-D-Glucosamine 1-phosphate <=> D-Glucosamine 6-phosphate (R02060, EC 5.4.2.10). Catalysed by phosphoglucosamine mutase: D0A34_11330.
3. alpha-D-Glucosamine 1-phosphate <=> N-Acetyl-alpha-D-glucosamine 1-phosphate. Acetyl-CoA + alpha-D-Glucosamine 1-phosphate <=> CoA + N-Acetyl-alpha-D-glucosamine 1-phosphate (R05332, EC 2.3.1.157). Catalysed by bifunctional UDP-N-acetylglucosamine pyrophosphorylase / glucosamine-1-phosphate N-acetyltransferase: glmU (D0A34_12745).
4. N-Acetyl-alpha-D-glucosamine 1-phosphate <=> UDP-N-acetyl-alpha-D-glucosamine. UTP + N-Acetyl-alpha-D-glucosamine 1-phosphate <=> Diphosphate + UDP-N-acetyl-alpha-D-glucosamine (R00416, EC 2.7.7.23). Catalysed by bifunctional UDP-N-acetylglucosamine pyrophosphorylase / glucosamine-1-phosphate N-acetyltransferase: glmU.
5. UDP-N-acetyl-alpha-D-glucosamine <=> UDP-N-acetyl-3-(1-carboxyvinyl)-D-glucosamine. Phosphoenolpyruvate + UDP-N-acetyl-alpha-D-glucosamine <=> UDP-N-acetyl-3-(1-carboxyvinyl)-D-glucosamine + Orthophosphate (R00660, EC 2.5.1.7). Catalysed by UDP-N-acetylglucosamine 1-carboxyvinyltransferase: murA (D0A34_22175).
6. UDP-N-acetyl-3-(1-carboxyvinyl)-D-glucosamine <=> UDP-N-acetylmuramate. UDP-N-acetylmuramate + NAD+ <=> UDP-N-acetyl-3-(1-carboxyvinyl)-D-glucosamine + NADH + H+ (R03191, EC 1.3.1.98). Catalysed by UDP-N-acetylmuramate dehydrogenase: D0A34_01300. Alternatively: UDP-N-acetylmuramate + NADP+ <=> UDP-N-acetyl-3-(1-carboxyvinyl)-D-glucosamine + NADPH + H+ (R03192, EC 1.3.1.98). Catalysed by UDP-N-acetylmuramate dehydrogenase: D0A34_01300.

[Tryptophan biosynthesis, chorismate => tryptophan (module M00023, complete in this genome)]
1. Chorismate <=> Anthranilate. Chorismate + Ammonia <=> Anthranilate + Pyruvate + H2O (R00985, EC 4.1.3.27). Catalysed by anthranilate synthase component I: trpE (D0A34_24735); anthranilate synthase component II: D0A34_24840. Alternatively: Chorismate + L-Glutamine <=> Anthranilate + Pyruvate + L-Glutamate (R00986, EC 4.1.3.27). Catalysed by anthranilate synthase component I: trpE; anthranilate synthase component II: D0A34_24840.
2. Anthranilate <=> N-(5-Phospho-D-ribosyl)anthranilate. N-(5-Phospho-D-ribosyl)anthranilate + Diphosphate <=> Anthranilate + 5-Phospho-alpha-D-ribose 1-diphosphate (R01073, EC 2.4.2.18). Catalysed by anthranilate phosphoribosyltransferase: trpD (D0A34_18095).
3. N-(5-Phospho-D-ribosyl)anthranilate <=> 1-(2-Carboxyphenylamino)-1-deoxy-D-ribulose 5-phosphate (R03509, EC 5.3.1.24). Catalysed by phosphoribosylanthranilate isomerase: D0A34_05730.
4. 1-(2-Carboxyphenylamino)-1-deoxy-D-ribulose 5-phosphate <=> Indoleglycerol phosphate. 1-(2-Carboxyphenylamino)-1-deoxy-D-ribulose 5-phosphate <=> Indoleglycerol phosphate + CO2 + H2O (R03508, EC 4.1.1.48). Catalysed by indole-3-glycerol phosphate synthase: trpC (D0A34_23180).
5. Indoleglycerol phosphate <=> L-Tryptophan. L-Serine + Indoleglycerol phosphate <=> L-Tryptophan + D-Glyceraldehyde 3-phosphate + H2O (R02722, EC 4.2.1.20). Catalysed by tryptophan synthase alpha chain: trpA (D0A34_24260); tryptophan synthase beta chain: trpB (D0A34_05605).

[Threonine biosynthesis, aspartate => homoserine => threonine (module M00018, complete in this genome)]
1. L-Aspartate <=> 4-Phospho-L-aspartate. Reaction R00480 (D0A34_19825), as in step 1 of module M00527.
2. 4-Phospho-L-aspartate <=> L-Aspartate 4-semialdehyde. Reaction R02291 (D0A34_25455), as in step 2 of module M00527.
3. L-Aspartate 4-semialdehyde <=> L-Homoserine. L-Homoserine + NAD+ <=> L-Aspartate 4-semialdehyde + NADH + H+ (R01773, EC 1.1.1.3). Catalysed by homoserine dehydrogenase: D0A34_24715. Alternatively: L-Homoserine + NADP+ <=> L-Aspartate 4-semialdehyde + NADPH + H+ (R01775, EC 1.1.1.3). Catalysed by homoserine dehydrogenase: D0A34_24715.
4. L-Homoserine <=> O-Phospho-L-homoserine. ATP + L-Homoserine <=> ADP + O-Phospho-L-homoserine (R01771, EC 2.7.1.39). Catalysed by homoserine kinase: D0A34_17715.
5. O-Phospho-L-homoserine <=> L-Threonine. O-Phospho-L-homoserine + H2O <=> L-Threonine + Orthophosphate (R01466, EC 4.2.3.1). Catalysed by threonine synthase: D0A34_03370, D0A34_25435.

[Trehalose biosynthesis, D-glucose-1P => trehalose (module M00565, complete in this genome)]
1. D-Glucose 1-phosphate <=> ADP-glucose. ATP + D-Glucose 1-phosphate <=> Diphosphate + ADP-glucose (R00948, EC 2.7.7.27). Catalysed by glucose-1-phosphate adenylyltransferase: D0A34_04685.
2. ADP-glucose <=> Amylose. ADP-glucose + Amylose <=> ADP + Amylose (R02421, EC 2.4.1.21). Catalysed by starch synthase: glgA (D0A34_17295).
3. Amylose <=> Starch (R02110, EC 2.4.1.18). Catalysed by 1,4-alpha-glucan branching enzyme: D0A34_12675, D0A34_16295; 1,4-alpha-glucan branching enzyme: D0A34_08485.
4. Starch <=> Maltodextrin. Starch + n H2O <=> (n+1) Maltodextrin (R11261, EC 3.2.1.68). Catalysed by isoamylase: glgX (D0A34_14475).
5. Maltodextrin <=> 1-alpha-D-[(1->4)-alpha-D-Glucosyl](n-1)-alpha-D-glucopyranoside (R01824, EC 5.4.99.15). Catalysed by (1->4)-alpha-D-glucan 1-alpha-D-glucosylmutase: treY (D0A34_07545).
6. 1-alpha-D-[(1->4)-alpha-D-Glucosyl](n-1)-alpha-D-glucopyranoside <=> alpha,alpha-Trehalose. 1-alpha-D-[(1->4)-alpha-D-Glucosyl](n-1)-alpha-D-glucopyranoside + H2O <=> alpha,alpha-Trehalose + Maltodextrin (R11256, EC 3.2.1.141). Catalysed by maltooligosyltrehalose trehalohydrolase: treZ (D0A34_07555).

[Ornithine-ammonia cycle (module M00978, complete in this genome)]
1. Ammonia <=> L-Glutamine. ATP + L-Glutamate + Ammonia <=> ADP + Orthophosphate + L-Glutamine (R00253, EC 6.3.1.2). Catalysed by glutamine synthetase: D0A34_16670, glnA (D0A34_27100).
2. L-Glutamine <=> Carbamoyl phosphate. 2 ATP + L-Glutamine + HCO3- + H2O <=> 2 ADP + Orthophosphate + L-Glutamate + Carbamoyl phosphate (R00575, EC 6.3.5.5). Catalysed by carbamoyl-phosphate synthase large subunit: D0A34_08215; carbamoyl-phosphate synthase small subunit: D0A34_18085.
3. Carbamoyl phosphate <=> L-Citrulline. Carbamoyl phosphate + L-Ornithine <=> Orthophosphate + L-Citrulline (R01398, EC 2.1.3.3). Catalysed by ornithine carbamoyltransferase: argF (D0A34_01335).
4. L-Citrulline <=> N-(L-Arginino)succinate. ATP + L-Citrulline + L-Aspartate <=> AMP + Diphosphate + N-(L-Arginino)succinate (R01954, EC 6.3.4.5). Catalysed by argininosuccinate synthase: D0A34_09440.
5. N-(L-Arginino)succinate <=> L-Arginine. N-(L-Arginino)succinate <=> Fumarate + L-Arginine (R01086, EC 4.3.2.1). Catalysed by argininosuccinate lyase: argH (D0A34_18180).
6. L-Arginine <=> CO2 + Ammonia. L-Arginine + 2 H2O <=> L-Ornithine + CO2 + 2 Ammonia (R13308, EC 3.5.3.27). Catalysed by arginine dihydrolase / ornithine cyclodeaminase: D0A34_09455.

[Ornithine biosynthesis, glutamate => ornithine (module M00028, complete in this genome)]
1. L-Glutamate <=> N-Acetyl-L-glutamate. Acetyl-CoA + L-Glutamate <=> CoA + N-Acetyl-L-glutamate (R00259, EC 2.3.1.1). Catalysed by amino-acid N-acetyltransferase: D0A34_07235; glutamate N-acetyltransferase / amino-acid N-acetyltransferase: argJ (D0A34_09965).
2. N-Acetyl-L-glutamate <=> N-Acetyl-L-glutamate 5-phosphate. ATP + N-Acetyl-L-glutamate <=> ADP + N-Acetyl-L-glutamate 5-phosphate (R02649, EC 2.7.2.8). Catalysed by acetylglutamate kinase: argB (D0A34_21935).
3. N-Acetyl-L-glutamate 5-phosphate <=> N-Acetyl-L-glutamate 5-semialdehyde. N-Acetyl-L-glutamate 5-semialdehyde + Orthophosphate + NADP+ <=> N-Acetyl-L-glutamate 5-phosphate + NADPH + H+ (R03443, EC 1.2.1.38). Catalysed by N-acetyl-gamma-glutamyl-phosphate reductase: D0A34_04305.
4. N-Acetyl-L-glutamate 5-semialdehyde <=> N-Acetylornithine. N-Acetylornithine + 2-Oxoglutarate <=> N-Acetyl-L-glutamate 5-semialdehyde + L-Glutamate (R02283, EC 2.6.1.11). Catalysed by acetylornithine/N-succinyldiaminopimelate aminotransferase: D0A34_23245.
5. N-Acetylornithine <=> L-Ornithine. N-Acetylornithine + L-Glutamate <=> L-Ornithine + N-Acetyl-L-glutamate (R02282, EC 2.3.1.35). Catalysed by glutamate N-acetyltransferase / amino-acid N-acetyltransferase: argJ.

[Guanine ribonucleotide biosynthesis, IMP => GDP,GTP (module M00050, complete in this genome)]
1. IMP <=> Xanthosine 5'-phosphate. IMP + NAD+ + H2O <=> Xanthosine 5'-phosphate + NADH + H+ (R01130, EC 1.1.1.205). Catalysed by IMP dehydrogenase: D0A34_14535.
2. Xanthosine 5'-phosphate <=> GMP. ATP + Xanthosine 5'-phosphate + Ammonia <=> AMP + Diphosphate + GMP (R01230, EC 6.3.5.2). Catalysed by GMP synthase (glutamine-hydrolysing): D0A34_09720. Alternatively: ATP + Xanthosine 5'-phosphate + L-Glutamine + H2O <=> AMP + Diphosphate + GMP + L-Glutamate (R01231, EC 6.3.5.2). Catalysed by GMP synthase (glutamine-hydrolysing): D0A34_09720.
3. GMP <=> GDP. ATP + GMP <=> ADP + GDP (R00332, EC 2.7.4.8). Catalysed by guanylate kinase: D0A34_17115.
4. GDP <=> GTP. ATP + GDP <=> ADP + GTP (R00330, EC 2.7.4.6). Catalysed by nucleoside-diphosphate kinase: D0A34_07345.

[Pyrimidine ribonucleotide biosynthesis, UMP => UDP/UTP,CDP/CTP (module M00052, complete in this genome)]
1. UMP <=> UDP. ATP + UMP <=> ADP + UDP (R00158, EC 2.7.4.22). Catalysed by uridylate kinase: D0A34_22955.
2. UDP <=> UTP. ATP + UDP <=> ADP + UTP (R00156, EC 2.7.4.6). Catalysed by nucleoside-diphosphate kinase: D0A34_07345.
3. UTP <=> CTP. ATP + UTP + Ammonia <=> ADP + Orthophosphate + CTP (R00571, EC 6.3.4.2). Catalysed by CTP synthase: D0A34_08175. Alternatively: ATP + UTP + L-Glutamine + H2O <=> ADP + Orthophosphate + CTP + L-Glutamate (R00573, EC 6.3.4.2). Catalysed by CTP synthase: D0A34_08175.
4. CTP <=> CDP. ATP + CDP <=> ADP + CTP (R00570, EC 2.7.4.6). Catalysed by nucleoside-diphosphate kinase: D0A34_07345.

[NAD biosynthesis, aspartate => quinolinate => NAD (module M00115, complete in this genome)]
1. L-Aspartate <=> Iminoaspartate. L-Aspartate + Oxygen <=> Iminoaspartate + Hydrogen peroxide (R00481, EC 1.4.3.16). Catalysed by L-aspartate oxidase: nadB (D0A34_04345).
2. Iminoaspartate <=> Quinolinate. Quinolinate + 2 H2O + Orthophosphate <=> Iminoaspartate + Glycerone phosphate (R04292, EC 2.5.1.72). Catalysed by quinolinate synthase: nadA (D0A34_06790).
3. Quinolinate <=> Nicotinate D-ribonucleotide. Nicotinate D-ribonucleotide + Diphosphate + CO2 <=> Quinolinate + 5-Phospho-alpha-D-ribose 1-diphosphate (R03348, EC 2.4.2.19). Catalysed by nicotinate-nucleotide pyrophosphorylase (carboxylating): D0A34_19175.
4. Nicotinate D-ribonucleotide <=> Deamino-NAD+. ATP + Nicotinate D-ribonucleotide <=> Diphosphate + Deamino-NAD+ (R03005, EC 2.7.7.18). Catalysed by nicotinate-nucleotide adenylyltransferase: nadD (D0A34_01285), D0A34_24135.
5. Deamino-NAD+ <=> NAD+. ATP + Deamino-NAD+ + L-Glutamine + H2O <=> AMP + Diphosphate + NAD+ + L-Glutamate (R00257, EC 6.3.5.1). Catalysed by NAD+ synthase (glutamine-hydrolysing): D0A34_24150.

[Coenzyme A biosynthesis, pantothenate => CoA (module M00120, complete in this genome)]
1. Pantothenate <=> D-4'-Phosphopantothenate. ATP + Pantothenate <=> ADP + D-4'-Phosphopantothenate (R03018, EC 2.7.1.33). Catalysed by type III pantothenate kinase: D0A34_18205.
2. D-4'-Phosphopantothenate <=> (R)-4'-Phosphopantothenoyl-L-cysteine. CTP + D-4'-Phosphopantothenate + L-Cysteine <=> CMP + Diphosphate + (R)-4'-Phosphopantothenoyl-L-cysteine (R04231, EC 6.3.2.5). Catalysed by phosphopantothenoylcysteine decarboxylase / phosphopantothenate---cysteine ligase: coaBC (D0A34_16215).
3. (R)-4'-Phosphopantothenoyl-L-cysteine <=> Pantetheine 4'-phosphate. (R)-4'-Phosphopantothenoyl-L-cysteine <=> Pantetheine 4'-phosphate + CO2 (R03269, EC 4.1.1.36). Catalysed by phosphopantothenoylcysteine decarboxylase / phosphopantothenate---cysteine ligase: coaBC.
4. Pantetheine 4'-phosphate <=> Dephospho-CoA. ATP + Pantetheine 4'-phosphate <=> Diphosphate + Dephospho-CoA (R03035, EC 2.7.7.3). Catalysed by pantetheine-phosphate adenylyltransferase: D0A34_02665.
5. Dephospho-CoA <=> CoA. ATP + Dephospho-CoA <=> ADP + CoA (R00130, EC 2.7.1.24). Catalysed by dephospho-CoA kinase: D0A34_10510.

[Biotin biosynthesis, pimeloyl-ACP/CoA => biotin (module M00123, complete in this genome)]
1. Pimeloyl-[acyl-carrier protein] <=> 8-Amino-7-oxononanoate. Pimeloyl-[acyl-carrier protein] + L-Alanine <=> 8-Amino-7-oxononanoate + Acyl-carrier protein + CO2 (R10124, EC 2.3.1.47). Catalysed by 8-amino-7-oxononanoate synthase: bioF (D0A34_05025).
2. New starting compound: Pimeloyl-CoA <=> 8-Amino-7-oxononanoate. Pimeloyl-CoA + L-Alanine <=> 8-Amino-7-oxononanoate + CoA + CO2 (R03210, EC 2.3.1.47). Catalysed by 8-amino-7-oxononanoate synthase: bioF.
3. 8-Amino-7-oxononanoate <=> 7,8-Diaminononanoate. S-Adenosyl-L-methionine + 8-Amino-7-oxononanoate <=> S-Adenosyl-4-methylthio-2-oxobutanoate + 7,8-Diaminononanoate (R03231, EC 2.6.1.62). Catalysed by adenosylmethionine---8-amino-7-oxononanoate aminotransferase: bioA (D0A34_15555).
4. 7,8-Diaminononanoate <=> Dethiobiotin. ATP + 7,8-Diaminononanoate + CO2 <=> ADP + Orthophosphate + Dethiobiotin (R03182, EC 6.3.3.3). Catalysed by dethiobiotin synthetase: bioD (D0A34_19655).
5. Dethiobiotin <=> Biotin. Dethiobiotin + Sulfur donor + 2 S-Adenosyl-L-methionine + 2 e- + 2 H+ <=> Biotin + 2 L-Methionine + 2 5'-Deoxyadenosine (R01078, EC 2.8.1.6). Catalysed by biotin synthase: bioB (D0A34_15550).

[Molybdenum cofactor biosynthesis, GTP => molybdenum cofactor (module M00880, complete in this genome)]
1. GTP <=> (8S)-3',8-Cyclo-7,8-dihydroguanosine 5'-triphosphate. GTP + S-Adenosyl-L-methionine + Reduced acceptor <=> (8S)-3',8-Cyclo-7,8-dihydroguanosine 5'-triphosphate + 5'-Deoxyadenosine + L-Methionine + Acceptor (R09394, EC 4.1.99.22). Catalysed by GTP 3',8-cyclase: moaA (D0A34_15065).
2. (8S)-3',8-Cyclo-7,8-dihydroguanosine 5'-triphosphate <=> Precursor Z. (8S)-3',8-Cyclo-7,8-dihydroguanosine 5'-triphosphate + H2O <=> Precursor Z + Diphosphate (R11372, EC 4.6.1.17). Catalysed by cyclic pyranopterin monophosphate synthase: moaC (D0A34_20315).
3. Precursor Z <=> Molybdopterin. Precursor Z + 2 Thiocarboxy-[sulfur-carrier protein] <=> Molybdopterin + 2 Sulfur-carrier protein (R09395, EC 2.8.1.12). Catalysed by molybdopterin synthase catalytic subunit: D0A34_14130.
4. Molybdopterin <=> Adenylated molybdopterin. ATP + Molybdopterin <=> Diphosphate + Adenylated molybdopterin (R09726, EC 2.7.7.75). Catalysed by molybdopterin adenylyltransferase: D0A34_16450.
5. Adenylated molybdopterin <=> Molybdoenzyme molybdenum cofactor. Adenylated molybdopterin + Molybdate <=> Molybdoenzyme molybdenum cofactor + AMP + H2O (R09735, EC 2.10.1.1). Catalysed by molybdopterin molybdotransferase: D0A34_24945.

[GDP-D-Rha4N biosynthesis, Fru-6P => GDP-D-Rha4N (module M01006, complete in this genome)]
1. D-Fructose 6-phosphate <=> D-Mannose 6-phosphate. D-Mannose 6-phosphate <=> D-Fructose 6-phosphate (R00772, EC 5.3.1.8). Catalysed by mannose-6-phosphate isomerase: D0A34_11595, D0A34_15990.
2. D-Mannose 6-phosphate <=> D-Mannose 1-phosphate (R01818, EC 5.4.2.8). Catalysed by mannose-1-phosphate guanylyltransferase / phosphomannomutase: D0A34_03630.
3. D-Mannose 1-phosphate <=> GDP-mannose. GTP + D-Mannose 1-phosphate <=> Diphosphate + GDP-mannose (R00885, EC 2.7.7.13). Catalysed by mannose-1-phosphate guanylyltransferase: D0A34_21875; mannose-1-phosphate guanylyltransferase: D0A34_13125; mannose-1-phosphate guanylyltransferase / phosphomannomutase: D0A34_03630.
4. GDP-mannose <=> GDP-4-dehydro-6-deoxy-D-mannose. GDP-mannose <=> GDP-4-dehydro-6-deoxy-D-mannose + H2O (R00888, EC 4.2.1.47). Catalysed by GDPmannose 4,6-dehydratase: D0A34_01275, gmd (D0A34_09865).
5. GDP-4-dehydro-6-deoxy-D-mannose <=> GDP-4-amino-4,6-dideoxy-alpha-D-mannose. GDP-4-amino-4,6-dideoxy-alpha-D-mannose + 2-Oxoglutarate <=> GDP-4-dehydro-6-deoxy-D-mannose + L-Glutamate (R10460, EC 2.6.1.102). Catalysed by perosamine synthetase: D0A34_01215.

[Adenine ribonucleotide biosynthesis, IMP => ADP,ATP (module M00049, complete in this genome)]
1. IMP <=> N6-(1,2-Dicarboxyethyl)-AMP. GTP + IMP + L-Aspartate <=> GDP + Orthophosphate + N6-(1,2-Dicarboxyethyl)-AMP (R01135, EC 6.3.4.4). Catalysed by adenylosuccinate synthase: D0A34_01150.
2. N6-(1,2-Dicarboxyethyl)-AMP <=> AMP. N6-(1,2-Dicarboxyethyl)-AMP <=> Fumarate + AMP (R01083, EC 4.3.2.2). Catalysed by adenylosuccinate lyase: D0A34_15290.
3. AMP <=> ADP. ATP + AMP <=> 2 ADP (R00127, EC 2.7.4.3). Catalysed by adenylate kinase: D0A34_00315, D0A34_25990.
4. ADP <=> ATP. ATP + NDP <=> ADP + Nucleoside triphosphate (R00331, EC 2.7.4.6). Catalysed by nucleoside-diphosphate kinase: D0A34_07345.

[Assimilatory sulfate reduction, sulfate => H2S (module M00176, complete in this genome)]
1. Sulfate <=> Adenylyl sulfate. ATP + Sulfate <=> Diphosphate + Adenylyl sulfate (R00529, EC 2.7.7.4). Catalysed by sulfate adenylyltransferase: sat (D0A34_01875).
2. Adenylyl sulfate <=> 3'-Phosphoadenylyl sulfate. ATP + Adenylyl sulfate <=> ADP + 3'-Phosphoadenylyl sulfate (R00509, EC 2.7.1.25). Catalysed by adenylylsulfate kinase: cysC (D0A34_22100).
3. 3'-Phosphoadenylyl sulfate <=> Sulfite. Thioredoxin + 3'-Phosphoadenylyl sulfate <=> Thioredoxin disulfide + Sulfite + Adenosine 3',5'-bisphosphate (R02021, EC 1.8.4.8). Catalysed by phosphoadenosine phosphosulfate reductase: D0A34_08740.
4. Sulfite <=> Hydrogen sulfide. Hydrogen sulfide + 6 Oxidized ferredoxin + 3 H2O <=> Sulfite + 6 Reduced ferredoxin + 6 H+ (R00859, EC 1.8.7.1). Catalysed by sulfite reductase (ferredoxin): sir (D0A34_22020).

[Glycine cleavage system (module M00621, complete in this genome)]
1. Glycine + Lipoylprotein <=> [Protein]-S8-aminomethyldihydrolipoyllysine + CO2 (R03425, EC 1.4.4.2). Catalysed by glycine cleavage system P protein (glycine dehydrogenase): gcvP (D0A34_12350).
2. [Protein]-S8-aminomethyldihydrolipoyllysine + Tetrahydrofolate <=> Dihydrolipoylprotein + 5,10-Methylenetetrahydrofolate + Ammonia (R04125, EC 2.1.2.10). Catalysed by glycine cleavage system T protein (aminomethyltransferase): gcvT (D0A34_12365).
3. Dihydrolipoylprotein <=> Lipoylprotein. Dihydrolipoylprotein + NAD+ <=> Lipoylprotein + NADH + H+ (R03815, EC 1.8.1.4). Catalysed by dihydrolipoyl dehydrogenase: lpdA (D0A34_23130).
4. From the substrate of step 2: Glycine + Tetrahydrofolate <=> Ammonia + 5,10-Methylenetetrahydrofolate. Glycine + Tetrahydrofolate + NAD+ <=> 5,10-Methylenetetrahydrofolate + Ammonia + CO2 + NADH + H+ (R01221, EC 1.4.1.27). Catalysed by glycine cleavage system P protein (glycine dehydrogenase): gcvP; dihydrolipoyl dehydrogenase: lpdA; glycine cleavage system T protein (aminomethyltransferase): gcvT; glycine cleavage system H protein: gcvH (D0A34_12355).

[Leucine biosynthesis, 2-oxoisovalerate => 2-oxoisocaproate (module M00432, complete in this genome)]
1. 3-Methyl-2-oxobutanoic acid + Acetyl-CoA <=> alpha-Isopropylmalate. alpha-Isopropylmalate + CoA <=> Acetyl-CoA + 3-Methyl-2-oxobutanoic acid + H2O (R01213, EC 2.3.3.13). Catalysed by 2-isopropylmalate synthase: cimA (D0A34_05415), D0A34_06005.
2. alpha-Isopropylmalate => (2R,3S)-3-Isopropylmalate. alpha-Isopropylmalate <=> 2-Isopropylmaleate + H2O (R03968, EC 4.2.1.33). Catalysed by 3-isopropylmalate/(R)-2-methylmalate dehydratase large subunit: D0A34_20280; 3-isopropylmalate/(R)-2-methylmalate dehydratase small subunit: D0A34_27210. Then: (2R,3S)-3-Isopropylmalate <=> 2-Isopropylmaleate + H2O (R04001, EC 4.2.1.33). Catalysed by 3-isopropylmalate/(R)-2-methylmalate dehydratase large subunit: D0A34_20280; 3-isopropylmalate/(R)-2-methylmalate dehydratase small subunit: D0A34_27210.
3. (2R,3S)-3-Isopropylmalate <=> 4-Methyl-2-oxopentanoate. (2R,3S)-3-Isopropylmalate + NAD+ <=> (2S)-2-Isopropyl-3-oxosuccinate + NADH + H+ (R04426, EC 1.1.1.85). Catalysed by 3-isopropylmalate dehydrogenase: leuB (D0A34_15840). Then: 4-Methyl-2-oxopentanoate + CO2 <=> (2S)-2-Isopropyl-3-oxosuccinate (R01652). Non-enzymatic.

[Fatty acid biosynthesis, initiation (module M00082, complete in this genome)]
1. Acetyl-CoA <=> Malonyl-CoA. ATP + Acetyl-CoA + HCO3- <=> ADP + Orthophosphate + Malonyl-CoA (R00742, EC 6.4.1.2). Catalysed by acetyl-CoA carboxylase, biotin carboxylase subunit: accC (D0A34_18900); acetyl-CoA carboxylase carboxyl transferase subunit alpha: accA (D0A34_07465); acetyl-CoA carboxylase carboxyl transferase subunit beta: accD (D0A34_03860); acetyl-CoA carboxylase biotin carboxyl carrier protein: accB (D0A34_12130).
2. Malonyl-CoA <=> Malonyl-[acyl-carrier protein]. Malonyl-CoA + Acyl-carrier protein <=> CoA + Malonyl-[acyl-carrier protein] (R01626, EC 2.3.1.39). Catalysed by [acyl-carrier-protein] S-malonyltransferase: fabD (D0A34_09220).
3. From the substrate of step 1: Acetyl-CoA <=> Acetyl-[acyl-carrier protein]. Reaction R01624. No gene is listed for this step.
4. Acetyl-[acyl-carrier protein] + Malonyl-[acyl-carrier protein] <=> Acetoacetyl-[acp]. Reaction R04355 (D0A34_09045, fabF), as in step 1 of module M00083.
* Alternative to steps 3-4: Acetyl-CoA + Malonyl-[acyl-carrier protein] <=> Acetoacetyl-[acp]. Acetyl-CoA + Malonyl-[acyl-carrier protein] <=> Acetoacetyl-[acp] + CoA + CO2 (R10707, EC 2.3.1.180). Catalysed by 3-oxoacyl-[acyl-carrier-protein] synthase III: D0A34_09225.
